Path2Models BMID000000140787: Histidine metabolism
Organism: Dyadobacter fermentans (strain ATCC 700827 / DSM 18053 / NS114)
13 reactions and 23 genes.
The model assigns no subsystems; reactions are grouped by the KEGG pathway of their KEGG reaction, so a group may be only a fragment of its pathway. Arrows are two-way because the pipeline did not curate directions.

reaction | equation | compartment | EC | gene rule | PMID
MNXR3522_i: N-Methylhistamine:oxygen oxidoreductase (deaminating) (copper-containing) | H2O + N(tele)-methylhistaminium + dioxygen <-> NH4(+) + hydrogen peroxide + 1-methylimidazole-4-acetaldehyde | intracellular | 1.4.3.4 | Dfer_2278 or Dfer_5079 | -
MNXR2963_i: L-histidine ammonia-lyase (urocanate-forming) | NH4(+) + trans-urocanate <-> L-histidine zwitterion | intracellular | 4.3.1.3 | Dfer_1999 or MetaCyc_GI24_2006_MONOMER | -
MNXR59227_i: L-histidinal:NAD+ oxidoreductase | H2O + L-histidinal + NAD(+) <-> 2 H(+) + NADH(2-) + L-histidine zwitterion | intracellular | 1.1.1.23 | Dfer_1141 or MetaCyc_GI24_1147_MONOMER | -
MNXR3098_i: Imidazole acetaldehyde:NAD+ oxidoreductase | 2 H(+) + NADH(2-) + imidazole-4-acetate <-> imidazole-4-acetaldehyde + H2O + NAD(+) | intracellular | 1.2.1.3 | Dfer_0072 or Dfer_5034 | -
MNXR58251_i: L-Histidinol:NAD+ oxidoreductase | H(+) + NADH(2-) + L-histidinal <-> L-histidinol(1+) + NAD(+) | intracellular | 1.1.1.23 | Dfer_1141 or MetaCyc_GI24_1147_MONOMER | -
MNXR2969_i: L-Histidinol-phosphate phosphohydrolase | L-histidinol(1+) + phosphate <-> L-histidinol phosphate(1-) + H2O | intracellular | 3.1.3.15 | Dfer_2927 or MetaCyc_GI24_3440_MONOMER or MetaCyc_GI24_2935_MONOMER | -
MNXR31722_i: 5-Amino-2-oxopentanoate:2-oxoglutarate aminotransferase | 3-(imidazol-4-yl)-2-oxopropyl phosphate(2-) + L-glutamate <-> L-histidinol phosphate(1-) + 2-oxoglutarate | intracellular | 2.6.1.9 | Dfer_1138 or Dfer_2627 or MetaCyc_GI24_1144_MONOMER | -
MNXR55088_i: 1-(5-phospho-D-ribosyl)-ATP:diphosphate phospho-alpha-D-ribosyl-transferase | ATP + 5-phosphoribosyl diphosphate <-> diphosphate(3-) + 1-(5-phospho-D-ribosyl)-ATP | intracellular | 2.4.2.17 | Dfer_1142 or MetaCyc_GI24_1148_MONOMER | -
MNXR4426_i: Phosphoribosyl-ATP pyrophosphohydrolase | H(+) + diphosphate(3-) + 1-(5-phosphoribosyl)-5'-AMP <-> 1-(5-phospho-D-ribosyl)-ATP + H2O | intracellular | 3.6.1.31 | Dfer_4240 or MetaCyc_GI24_4279_MONOMER | -
MNXR3090_i: D-erythro-1-(Imidazol-4-yl)glycerol 3-phosphate hydro-lyase | 3-(imidazol-4-yl)-2-oxopropyl phosphate(2-) + H2O <-> D-erythro-1-(imidazol-4-yl)glycerol 3-phosphate(2-) | intracellular | 4.2.1.19 | Dfer_2927 or MetaCyc_GI24_2935_MONOMER | -
MNXR31741_i: R04558 | H(+) + D-erythro-1-(imidazol-4-yl)glycerol 3-phosphate(2-) + 5-amino-1-(5-phospho-D-ribosyl)imidazole-4-carboxamide(2-) + L-glutamate <-> 5-[(5-phospho-1-deoxy-D-ribulos-1-ylimino)methylamino]-1-(5-phospho-D-ribosyl)imidazole-4-carboxamide + L-glutamine zwitterion | intracellular | 2.4.2.-, 4.1.3.- | Dfer_4239 or Dfer_4237 or MetaCyc_GI24_4278_MONOMER | -
MNXR4439_i: N-(5'-Phospho-D-ribosylformimino)-5-amino-1- (5''-phospho-D-ribosyl)-4-imidazolecarboxamide ketol-isomerase | 1-(5-phospho-D-ribosyl)-5-[(5-phospho-D-ribosylamino)methylideneamino]imidazole-4-carboxamide(4-) <-> 5-[(5-phospho-1-deoxy-D-ribulos-1-ylimino)methylamino]-1-(5-phospho-D-ribosyl)imidazole-4-carboxamide | intracellular | 5.3.1.16 | Dfer_4238 or MetaCyc_GI24_4277_MONOMER | -
MNXR4424_i: 1-(5-phospho-D-ribosyl)-AMP 1,6-hydrolase | 1-(5-phospho-D-ribosyl)-5-[(5-phospho-D-ribosylamino)methylideneamino]imidazole-4-carboxamide(4-) <-> 1-(5-phosphoribosyl)-5'-AMP + H2O | intracellular | 3.5.4.19 | Dfer_4240 or MetaCyc_GI24_4279_MONOMER | -

Genes: Dfer_1999, MetaCyc_GI24_2006_MONOMER, Dfer_0072, Dfer_5034, Dfer_2278, Dfer_5079, Dfer_1142, MetaCyc_GI24_1148_MONOMER, Dfer_1141, MetaCyc_GI24_1147_MONOMER, Dfer_2927, MetaCyc_GI24_3440_MONOMER, MetaCyc_GI24_2935_MONOMER, Dfer_1138, Dfer_2627, MetaCyc_GI24_1144_MONOMER, Dfer_4238, MetaCyc_GI24_4277_MONOMER, Dfer_4240, MetaCyc_GI24_4279_MONOMER, Dfer_4239, Dfer_4237, MetaCyc_GI24_4278_MONOMER